Path2Models BMID000000141566: Glucosinolate biosynthesis
Organism: Mycobacterium tuberculosis RGTB327
3 reactions and 2 genes.
The model assigns no subsystems; reactions are grouped by the KEGG pathway of their KEGG reaction, so a group may be only a fragment of its pathway. Arrows are two-way because the pipeline did not curate directions.

1. L-Valine:2-oxoglutarate aminotransferase (MNXR32586_i), EC 2.6.1.42, 2.6.1.6
   3-methyl-2-oxobutanoate + L-glutamate <=> L-valine zwitterion + 2-oxoglutarate  (intracellular)
   Genes: MRGA327_13630 or MRGA327_02130
   KEGG R01214

2. L-Isoleucine:2-oxoglutarate aminotransferase (MNXR31743_i), EC 2.6.1.42, 2.6.1.67
   2-oxoglutarate + L-isoleucine zwitterion <=> (S)-3-methyl-2-oxovalerate + L-glutamate  (intracellular)
   Genes: MRGA327_13630
   KEGG R02199

3. L-Leucine:2-oxoglutarate aminotransferase (MNXR31792_i), EC 2.6.1.42, 2.6.1.6, 2.6.1.67
   4-methyl-2-oxopentanoate + L-glutamate <=> L-leucine zwitterion + 2-oxoglutarate  (intracellular)
   Genes: MRGA327_13630
   KEGG R01090

Genes: MRGA327_13630, MRGA327_02130